Pathway: Metabolic pathways - Chryseobacterium shandongense (part 4 of 6)
KEGG pathway csha01100
Organism: Chryseobacterium shandongense (Prokaryotes > Bacteria > Bacteroidota > Chryseobacterium)
The steps and any description are KEGG's general ones. This genome's genes are matched to them by orthology.

Ornithine-ammonia cycle (module M00978, partly present)
(4) L-Citrulline <=> N-(L-Arginino)succinate. Reaction R01954 (argG), as in step 7 of module M00845.
(5) N-(L-Arginino)succinate <=> L-Arginine. Reaction R01086 (argH), as in step 8 of module M00845.
(6) L-Arginine <=> CO2 + Ammonia. Reaction R13308. No gene is listed for this step.

Phenylalanine biosynthesis, chorismate => phenylpyruvate => phenylalanine (module M00024, partly present)
(1) Chorismate <=> Prephenate (R01715, EC 5.4.99.5). Catalysed by chorismate mutase: EG350_10765.
(2) Prephenate <=> Phenylpyruvate. Prephenate <=> Phenylpyruvate + H2O + CO2 (R01373, EC 4.2.1.51). Catalysed by prephenate dehydratase: pheA (EG350_12650).
(3) Phenylpyruvate <=> L-Phenylalanine. L-Phenylalanine + 2-Oxoglutarate <=> Phenylpyruvate + L-Glutamate (R00694, EC 2.6.1.1, 2.6.1.9). Catalysed by aspartate aminotransferase: EG350_09700, EG350_11070, EG350_15790; histidinol-phosphate aminotransferase: hisC.

Methionine degradation (module M00035, partly present)
(1) L-Methionine <=> S-Adenosyl-L-methionine. Orthophosphate + Diphosphate + S-Adenosyl-L-methionine <=> ATP + L-Methionine + H2O (R00177, EC 2.5.1.6). Catalysed by S-adenosylmethionine synthetase: EG350_01455.
(2) S-Adenosyl-L-methionine <=> S-Adenosyl-L-homocysteine. Reaction R04858. No gene is listed for this step.
(3) S-Adenosyl-L-homocysteine <=> L-Homocysteine. S-Adenosyl-L-homocysteine + H2O <=> Adenosine + L-Homocysteine (R00192, EC 3.13.2.1). Catalysed by adenosylhomocysteinase: EG350_06495.
(4) L-Serine + L-Homocysteine <=> L-Cystathionine. Reaction R01290 (EG350_09775, EG350_14585), as in step 1 of module M00338.

C1-unit interconversion, prokaryotes (module M00140, partly present)
(1) Tetrahydrofolate <=> 5,10-Methylenetetrahydrofolate. 5,10-Methylenetetrahydrofolate + Glycine + H2O <=> Tetrahydrofolate + L-Serine (R00945, EC 2.1.2.1). Catalysed by glycine hydroxymethyltransferase: EG350_15295.
(2) 5,10-Methylenetetrahydrofolate <=> 5,10-Methenyltetrahydrofolate. 5,10-Methylenetetrahydrofolate + NADP+ <=> 5,10-Methenyltetrahydrofolate + NADPH (R01220, EC 1.5.1.5). Catalysed by methylenetetrahydrofolate dehydrogenase (NADP+) / methenyltetrahydrofolate cyclohydrolase: EG350_01070.
(3) 5,10-Methenyltetrahydrofolate <=> 10-Formyltetrahydrofolate. 5,10-Methenyltetrahydrofolate + H2O <=> 10-Formyltetrahydrofolate + H+ (R01655, EC 3.5.4.9). Catalysed by methylenetetrahydrofolate dehydrogenase (NADP+) / methenyltetrahydrofolate cyclohydrolase: EG350_01070.
(4) 10-Formyltetrahydrofolate <=> Tetrahydrofolate. Reaction R00943. No gene is listed for this step.

C4-dicarboxylic acid cycle, phosphoenolpyruvate carboxykinase type (module M00170, partly present)
(1) Phosphoenolpyruvate <=> Oxaloacetate. Orthophosphate + Oxaloacetate <=> H2O + Phosphoenolpyruvate + CO2 (R00345, EC 4.1.1.31). Catalysed by phosphoenolpyruvate carboxylase: EG350_12455.
(2) Oxaloacetate <=> L-Aspartate. L-Aspartate + 2-Oxoglutarate <=> Oxaloacetate + L-Glutamate (R00355, EC 2.6.1.1). Catalysed by aspartate aminotransferase: EG350_09700, EG350_11070, EG350_15790.
(3) L-Aspartate <=> Oxaloacetate. Reaction R00355 (EG350_09700, EG350_11070, EG350_15790), as in step 2 of module M00170.
(4) Oxaloacetate <=> Phosphoenolpyruvate. Reaction R00341 (pckA), as in step 1 of module M00003.

Isoleucine biosynthesis, pyruvate => 2-oxobutanoate (module M00535, partly present)
(1) Pyruvate <=> (R)-2-Methylmalate. Reaction R07399. No gene is listed for this step.
(2) (R)-2-Methylmalate <=> 2-Methylmaleate. (R)-2-Methylmalate <=> 2-Methylmaleate + H2O (R03896, EC 4.2.1.35). Catalysed by 3-isopropylmalate/(R)-2-methylmalate dehydratase large subunit: leuC; 3-isopropylmalate/(R)-2-methylmalate dehydratase small subunit: leuD.
(3) 2-Methylmaleate <=> D-erythro-3-Methylmalate. 2-Methylmaleate + H2O <=> D-erythro-3-Methylmalate (R03898, EC 4.2.1.35). Catalysed by 3-isopropylmalate/(R)-2-methylmalate dehydratase large subunit: leuC; 3-isopropylmalate/(R)-2-methylmalate dehydratase small subunit: leuD.
(4) D-erythro-3-Methylmalate <=> 2-Oxobutanoate. 2-Oxobutanoate + CO2 + NADH + H+ <=> D-erythro-3-Methylmalate + NAD+ (R00994, EC 1.1.1.85). Catalysed by 3-isopropylmalate dehydrogenase: leuB.

Guanine ribonucleotide degradation, GMP => Urate (module M00959, partly present)
(1) GMP <=> Guanosine. GMP + H2O <=> Guanosine + Orthophosphate (R01227, EC 3.1.3.5). Catalysed by 5'-nucleotidase: EG350_04320; 5'/3'-nucleotidase: surE.
(2) Guanosine <=> Guanine. Guanosine + Orthophosphate <=> Guanine + alpha-D-Ribose 1-phosphate (R02147, EC 2.4.2.1). Catalysed by purine-nucleoside phosphorylase: EG350_02785; purine-nucleoside phosphorylase: deoD.
(3) Guanine <=> Xanthine. Reaction R01676. No gene is listed for this step.
(4) Xanthine <=> Urate. Reaction R02103 (EG350_07975, EG350_07990, EG350_07970, EG350_07985, EG350_07965, EG350_07980), as in step 7 of module M00958.

Thiamine salvage pathway, HMP/HET => TMP (module M00899, partly present)
(1) 5-(2-Hydroxyethyl)-4-methylthiazole <=> 4-Methyl-5-(2-phosphooxyethyl)thiazole. Reaction R04448. No gene is listed for this step.
(2) New starting compound: 4-Amino-5-hydroxymethyl-2-methylpyrimidine <=> 4-Amino-2-methyl-5-(phosphooxymethyl)pyrimidine. ATP + 4-Amino-5-hydroxymethyl-2-methylpyrimidine <=> ADP + 4-Amino-2-methyl-5-(phosphooxymethyl)pyrimidine (R03471, EC 2.7.1.49). Catalysed by hydroxymethylpyrimidine/phosphomethylpyrimidine kinase: EG350_01260.
(3) 4-Amino-2-methyl-5-(phosphooxymethyl)pyrimidine <=> 4-Amino-5-hydroxymethyl-2-methylpyrimidine diphosphate. Reaction R04509 (EG350_01260), as in step 7 of module M00127.
(4) 4-Amino-5-hydroxymethyl-2-methylpyrimidine diphosphate + 4-Methyl-5-(2-phosphooxyethyl)thiazole <=> Thiamin monophosphate. 4-Amino-5-hydroxymethyl-2-methylpyrimidine diphosphate + 4-Methyl-5-(2-phosphooxyethyl)thiazole <=> Diphosphate + Thiamin monophosphate (R03223, EC 2.5.1.3). Catalysed by thiamine-phosphate pyrophosphorylase: EG350_01255, EG350_01265.

UDP-MurNAc biosynthesis, anhMurNAc => UDP-MurNAc (module M00996, partly present)
(1) 1,6-Anhydro-N-acetyl-beta-muramate <=> N-Acetylmuramic acid 6-phosphate. ATP + 1,6-Anhydro-N-acetyl-beta-muramate + H2O <=> ADP + N-Acetylmuramic acid 6-phosphate (R12755, EC 2.7.1.170). Catalysed by anhydro-N-acetylmuramic acid kinase: EG350_06580.
(2) N-Acetylmuramic acid 6-phosphate <=> N-Acetylmuramate. Reaction R11785. No gene is listed for this step.
(3) N-Acetylmuramate <=> N-Acetylmuramic acid alpha-1-phosphate. N-Acetylmuramate + ATP <=> N-Acetylmuramic acid alpha-1-phosphate + ADP (R11024, EC 2.7.1.221). Catalysed by N-acetylmuramate 1-kinase: EG350_18795.
(4) N-Acetylmuramic acid alpha-1-phosphate <=> UDP-N-acetylmuramate. N-Acetylmuramic acid alpha-1-phosphate + UTP <=> UDP-N-acetylmuramate + Diphosphate (R11025, EC 2.7.7.99). Catalysed by N-acetyl-alpha-D-muramate 1-phosphate uridylyltransferase: EG350_18805.

Serine biosynthesis, glycerate-3P => serine (module M00020, partly present)
(1) 3-Phospho-D-glycerate <=> 3-Phosphonooxypyruvate. 3-Phospho-D-glycerate + NAD+ <=> 3-Phosphonooxypyruvate + NADH + H+ (R01513, EC 1.1.1.95). Catalysed by D-3-phosphoglycerate dehydrogenase / 2-oxoglutarate reductase: EG350_01405, EG350_11120, EG350_12690.
(2) 3-Phosphonooxypyruvate <=> O-Phospho-L-serine. O-Phospho-L-serine + 2-Oxoglutarate <=> 3-Phosphonooxypyruvate + L-Glutamate (R04173, EC 2.6.1.52). Catalysed by phosphoserine aminotransferase: serC (EG350_11115).
(3) O-Phospho-L-serine <=> L-Serine. Reaction R00582. No gene is listed for this step.

Propanoyl-CoA metabolism, propanoyl-CoA => succinyl-CoA (module M00741, partly present)
(1) Propanoyl-CoA <=> (S)-Methylmalonyl-CoA. Reaction R01859. No gene is listed for this step.
(2) (S)-Methylmalonyl-CoA <=> (R)-Methylmalonyl-CoA. (R)-Methylmalonyl-CoA <=> (S)-Methylmalonyl-CoA (R02765, EC 5.1.99.1). Catalysed by methylmalonyl-CoA/ethylmalonyl-CoA epimerase: mce (EG350_16405).
(3) (R)-Methylmalonyl-CoA <=> Succinyl-CoA (R00833, EC 5.4.99.2). Catalysed by methylmalonyl-CoA mutase: EG350_00985, EG350_09485.

Glycogen degradation, glycogen => glucose-6P (module M00855, partly present)
(1) Starch <=> D-Glucose 1-phosphate. Starch + Orthophosphate <=> Amylose + D-Glucose 1-phosphate (R02111, EC 2.4.1.1). Catalysed by glycogen phosphorylase: glgP (EG350_04400); 4-alpha-glucanotransferase: EG350_17825.
(2) D-Glucose 1-phosphate <=> D-Glucose 6-phosphate (R08639, EC 5.4.2.2). Catalysed by phosphoglucomutase: EG350_09695.

Zeaxanthin biosynthesis, lycopene => beta-carotene => zeaxanthin (module M01045, partly present)
(1) Lycopene <=> gamma-Carotene. Reaction R05341. No gene is listed for this step.
(2) gamma-Carotene <=> beta-Carotene. Reaction R03824. No gene is listed for this step.
(3) beta-Carotene => beta-Cryptoxanthin. beta-Carotene + 2 Reduced ferredoxin + H+ + Oxygen <=> beta-Cryptoxanthin + 2 Oxidized ferredoxin + H2O (R07558, EC 1.14.15.24). Catalysed by beta-carotene 3-hydroxylase: EG350_11365.
(4) beta-Cryptoxanthin => Zeaxanthin. beta-Cryptoxanthin + 2 Reduced ferredoxin + H+ + Oxygen <=> Zeaxanthin + 2 Oxidized ferredoxin + H2O (R07559, EC 1.14.15.24). Catalysed by beta-carotene 3-hydroxylase: EG350_11365.

Further reactions
(S)-3-Hydroxyhexadecanoyl-CoA <=> 3-Oxopalmitoyl-CoA. (S)-3-Hydroxyhexadecanoyl-CoA + NAD+ <=> 3-Oxopalmitoyl-CoA + NADH + H+ (R04737, EC 1.1.1.35). Catalysed by 3-hydroxyacyl-CoA dehydrogenase: EG350_10520.
3-Oxopalmitoyl-CoA <=> Tetradecanoyl-CoA + Acetyl-CoA. Tetradecanoyl-CoA + Acetyl-CoA <=> CoA + 3-Oxopalmitoyl-CoA (R03991, EC 2.3.1.16). Catalysed by acetyl-CoA acyltransferase: EG350_10525.
(S)-3-Hydroxytetradecanoyl-CoA <=> 3-Oxotetradecanoyl-CoA. (S)-3-Hydroxytetradecanoyl-CoA + NAD+ <=> 3-Oxotetradecanoyl-CoA + NADH (R04739, EC 1.1.1.35). Catalysed by 3-hydroxyacyl-CoA dehydrogenase: EG350_10520.
3-Oxotetradecanoyl-CoA <=> Lauroyl-CoA + Acetyl-CoA. Lauroyl-CoA + Acetyl-CoA <=> CoA + 3-Oxotetradecanoyl-CoA (R03858, EC 2.3.1.16). Catalysed by acetyl-CoA acyltransferase: EG350_10525.
(S)-3-Hydroxydodecanoyl-CoA <=> 3-Oxododecanoyl-CoA. (S)-3-Hydroxydodecanoyl-CoA + NAD+ <=> 3-Oxododecanoyl-CoA + NADH + H+ (R04741, EC 1.1.1.35). Catalysed by 3-hydroxyacyl-CoA dehydrogenase: EG350_10520.
3-Oxododecanoyl-CoA <=> Decanoyl-CoA + Acetyl-CoA. Decanoyl-CoA + Acetyl-CoA <=> CoA + 3-Oxododecanoyl-CoA (R04742, EC 2.3.1.16). Catalysed by acetyl-CoA acyltransferase: EG350_10525.
(S)-Hydroxydecanoyl-CoA <=> 3-Oxodecanoyl-CoA. (S)-Hydroxydecanoyl-CoA + NAD+ <=> 3-Oxodecanoyl-CoA + NADH + H+ (R04743, EC 1.1.1.35). Catalysed by 3-hydroxyacyl-CoA dehydrogenase: EG350_10520.
3-Oxodecanoyl-CoA <=> Octanoyl-CoA + Acetyl-CoA. Octanoyl-CoA + Acetyl-CoA <=> CoA + 3-Oxodecanoyl-CoA (R03778, EC 2.3.1.16). Catalysed by acetyl-CoA acyltransferase: EG350_10525.
(S)-3-Hydroxyoctanoyl-CoA <=> 3-Oxooctanoyl-CoA. (S)-3-Hydroxyoctanoyl-CoA + NAD+ <=> 3-Oxooctanoyl-CoA + NADH + H+ (R04745, EC 1.1.1.35). Catalysed by 3-hydroxyacyl-CoA dehydrogenase: EG350_10520.
3-Oxooctanoyl-CoA <=> Hexanoyl-CoA + Acetyl-CoA. Hexanoyl-CoA + Acetyl-CoA <=> CoA + 3-Oxooctanoyl-CoA (R04747, EC 2.3.1.16). Catalysed by acetyl-CoA acyltransferase: EG350_10525.
(S)-Hydroxyhexanoyl-CoA <=> 3-Oxohexanoyl-CoA. (S)-Hydroxyhexanoyl-CoA + NAD+ <=> 3-Oxohexanoyl-CoA + NADH + H+ (R04748, EC 1.1.1.35). Catalysed by 3-hydroxyacyl-CoA dehydrogenase: EG350_10520.
3-Oxohexanoyl-CoA <=> Butanoyl-CoA + Acetyl-CoA. Acetyl-CoA + Butanoyl-CoA <=> CoA + 3-Oxohexanoyl-CoA (R01177, EC 2.3.1.16, 2.3.1.9). Catalysed by acetyl-CoA C-acetyltransferase: EG350_09565, EG350_18985; acetyl-CoA acyltransferase: EG350_10525.
Crotonoyl-CoA <=> (S)-3-Hydroxybutanoyl-CoA. (S)-3-Hydroxybutanoyl-CoA <=> Crotonoyl-CoA + H2O (R03026, EC 4.2.1.150). Catalysed by short-chain-enoyl-CoA hydratase: EG350_01440.
(S)-3-Hydroxybutanoyl-CoA <=> Acetoacetyl-CoA. (S)-3-Hydroxybutanoyl-CoA + NAD+ <=> Acetoacetyl-CoA + NADH + H+ (R01975, EC 1.1.1.35). Catalysed by 3-hydroxyacyl-CoA dehydrogenase: EG350_10520.
3-Oxo-OPC8-CoA <=> OPC6-CoA. OPC6-CoA + Acetyl-CoA <=> CoA + 3-Oxo-OPC8-CoA (R07891, EC 2.3.1.16). Catalysed by acetyl-CoA acyltransferase: EG350_10525.
3-Oxo-OPC6-CoA <=> OPC4-CoA. OPC4-CoA + Acetyl-CoA <=> CoA + 3-Oxo-OPC6-CoA (R07895, EC 2.3.1.16). Catalysed by acetyl-CoA acyltransferase: EG350_10525.
3-Oxo-OPC4-CoA <=> (+)-7-Isojasmonic acid CoA. (+)-7-Isojasmonic acid CoA + Acetyl-CoA <=> CoA + 3-Oxo-OPC4-CoA (R07899, EC 2.3.1.16). Catalysed by acetyl-CoA acyltransferase: EG350_10525.
(2S)-Ethylmalonyl-CoA <=> (2R)-Ethylmalonyl-CoA (R09979, EC 5.1.99.1). Catalysed by methylmalonyl-CoA/ethylmalonyl-CoA epimerase: mce.
2-Oxoglutarate <=> L-Glutamate. L-Glutamate + NADP+ + H2O <=> 2-Oxoglutarate + Ammonia + NADPH + H+ (R00248, EC 1.4.1.4). Catalysed by glutamate dehydrogenase (NADP+): EG350_00765.
D-Erythrose 4-phosphate + Glycerone phosphate <=> Sedoheptulose 1,7-bisphosphate. Sedoheptulose 1,7-bisphosphate <=> Glycerone phosphate + D-Erythrose 4-phosphate (R01829, EC 4.1.2.13). Catalysed by fructose-bisphosphate aldolase, class II: EG350_00455.
5'-Methylthioadenosine <=> 5-Methylthio-D-ribose. 5'-Methylthioadenosine + H2O <=> Adenine + 5-Methylthio-D-ribose (R01401, EC 3.2.2.9). Catalysed by adenosylhomocysteine nucleosidase: EG350_09815.
(S)-3-Methyl-2-oxopentanoic acid <=> L-Isoleucine. L-Isoleucine + 2-Oxoglutarate <=> (S)-3-Methyl-2-oxopentanoic acid + L-Glutamate (R02199, EC 2.6.1.42). Catalysed by branched-chain amino acid aminotransferase: EG350_11195.
5-Oxopentanoate <=> Glutarate. 5-Oxopentanoate + NAD+ + H2O <=> Glutarate + NADH + H+ (R02401, EC 1.2.1.20). Catalysed by succinate-semialdehyde dehydrogenase / glutarate-semialdehyde dehydrogenase: EG350_02430.
Glutaryl-CoA <=> Crotonoyl-CoA. Glutaryl-CoA + Electron-transferring flavoprotein <=> Crotonoyl-CoA + Reduced electron-transferring flavoprotein + CO2 (R02488, EC 1.3.8.6). Catalysed by glutaryl-CoA dehydrogenase: EG350_01100, EG350_11040.
L-2-Aminoadipate 6-semialdehyde <=> L-2-Aminoadipate (R13037). Catalysed by L-aminoadipate-semialdehyde dehydrogenase: EG350_10385.
Hydroxypyruvate <=> D-Glycerate. D-Glycerate + NAD+ <=> Hydroxypyruvate + NADH + H+ (R01388, EC 1.1.1.26). Catalysed by glyoxylate reductase: EG350_13175.
Uridine <=> alpha-D-Ribose 1-phosphate. Uridine + Orthophosphate <=> Uracil + alpha-D-Ribose 1-phosphate (R01876, EC 2.4.2.3). Catalysed by uridine phosphorylase: EG350_10965.
2-Methoxy-6-all-trans-polyprenyl-1,4-benzoquinol <=> 5-Methoxy-2-methyl-3-(all-trans-polyprenyl)benzene-1,4-diol. S-Adenosyl-L-methionine + 2-Methoxy-6-all-trans-polyprenyl-1,4-benzoquinol <=> S-Adenosyl-L-homocysteine + 5-Methoxy-2-methyl-3-(all-trans-polyprenyl)benzene-1,4-diol (R09737, EC 2.1.1.201). Catalysed by demethylmenaquinone methyltransferase / 2-methoxy-6-polyprenyl-1,4-benzoquinol methylase: ubiE.
D-Xylulose <=> D-Xylulose 5-phosphate. ATP + D-Xylulose <=> ADP + D-Xylulose 5-phosphate (R01639, EC 2.7.1.17). Catalysed by xylulokinase: EG350_11560.
L-Homocysteine <=> L-Methionine. 5-Methyltetrahydrofolate + L-Homocysteine <=> Tetrahydrofolate + L-Methionine (R00946, EC 2.1.1.13). Catalysed by 5-methyltetrahydrofolate--homocysteine methyltransferase: metH (EG350_17860), EG350_17870.
Cob(II)yrinate a,c diamide <=> Adenosyl cobyrinate a,c diamide. 2 ATP + 2 Cob(II)yrinate a,c diamide + [Reduced NADPH---hemoprotein reductase] <=> 2 Triphosphate + 2 Adenosyl cobyrinate a,c diamide + [Oxidized NADPH---hemoprotein reductase] (R12184, EC 2.5.1.17). Catalysed by cob(I)alamin adenosyltransferase: EG350_15095.
2-Hydroxy-6-ketononatrienedioate <=> 2-Hydroxy-2,4-pentadienoate. 2-Hydroxy-6-ketononatrienedioate + H2O <=> 2-Hydroxy-2,4-pentadienoate + Fumarate (R06789, EC 3.7.1.14). Catalysed by 2-hydroxy-6-oxonona-2,4-dienedioate hydrolase: EG350_19540.
Coproporphyrin III <=> Fe-coproporphyrin III. Fe-coproporphyrin III + 2 H+ <=> Coproporphyrin III + Fe2+ (R11329, EC 4.99.1.9). Catalysed by protoporphyrin/coproporphyrin ferrochelatase: EG350_15920.
(Z)-But-2-ene-1,2,3-tricarboxylate <=> (2S,3R)-3-Hydroxybutane-1,2,3-tricarboxylate. (2S,3R)-3-Hydroxybutane-1,2,3-tricarboxylate <=> (Z)-But-2-ene-1,2,3-tricarboxylate + H2O (R04425, EC 4.2.1.99). Catalysed by aconitate hydratase A / 2-methylisocitrate dehydratase: EG350_01375.
L-Leucine <=> 4-Methyl-2-oxopentanoate. L-Leucine + 2-Oxoglutarate <=> 4-Methyl-2-oxopentanoate + L-Glutamate (R01090, EC 2.6.1.42). Catalysed by branched-chain amino acid aminotransferase: EG350_11195.
4-Methyl-2-oxopentanoate + Thiamin diphosphate <=> 3-Methyl-1-hydroxybutyl-ThPP + CO2 (R07601, EC 1.2.4.4). Catalysed by 2-oxoisovalerate dehydrogenase E1 component: EG350_13665.
3-Methyl-1-hydroxybutyl-ThPP + Enzyme N6-(lipoyl)lysine <=> [Dihydrolipoyllysine-residue (2-methylpropanoyl)transferase] S-(3-methylbutanoyl)dihydrolipoyllysine + Thiamin diphosphate (R07602, EC 1.2.4.4). Catalysed by 2-oxoisovalerate dehydrogenase E1 component: EG350_13665.
3-Methylcrotonyl-CoA <=> 3-Methylglutaconyl-CoA. ATP + 3-Methylcrotonyl-CoA + HCO3- <=> ADP + Orthophosphate + 3-Methylglutaconyl-CoA (R04138, EC 6.4.1.4). Catalysed by 3-methylcrotonyl-CoA carboxylase beta subunit: EG350_16825.
(S)-3-Hydroxy-3-methylglutaryl-CoA <=> Acetoacetate. (S)-3-Hydroxy-3-methylglutaryl-CoA <=> Acetyl-CoA + Acetoacetate (R01360, EC 4.1.3.4). Catalysed by hydroxymethylglutaryl-CoA lyase: EG350_00550.
L-Galactose <=> L-Galactono-1,4-lactone. L-Galactose + NAD+ <=> L-Galactono-1,4-lactone + NADH + H+ (R07675, EC 1.1.1.122). Catalysed by D-threo-aldose 1-dehydrogenase: EG350_10025.
Coenzyme M 7-mercaptoheptanoylthreonine-phosphate heterodisulfide <=> Coenzyme B + Coenzyme M. Coenzyme M 7-mercaptoheptanoylthreonine-phosphate heterodisulfide + Dihydromethanophenazine <=> Coenzyme B + Coenzyme M + Methanophenazine (R04540, EC 1.8.98.1). Catalysed by heterodisulfide reductase subunit D: EG350_01140.
Anthraniloyl-CoA <=> 2-Methylquinolin-4-ol. Anthraniloyl-CoA + 2 Malonyl-CoA <=> 2-Methylquinolin-4-ol + 3 CO2 + 3 CoA (R12049, EC 2.3.1.-). Catalysed by acyl carrier protein: EG350_01545, EG350_01615, EG350_02455, EG350_18605.
Indoleglycerol phosphate <=> Indole. Indoleglycerol phosphate <=> Indole + D-Glyceraldehyde 3-phosphate (R02340, EC 4.2.1.20). Catalysed by tryptophan synthase alpha chain: EG350_12910; tryptophan synthase beta chain: trpB.
Acetate <=> Acetyl-CoA. ATP + Acetate + CoA <=> AMP + Diphosphate + Acetyl-CoA (R00235, EC 6.2.1.1). Catalysed by acetyl-CoA synthetase: acs (EG350_12315).
L-Gulonate <=> L-Gulono-1,4-lactone. L-Gulono-1,4-lactone + H2O <=> L-Gulonate (R02933, EC 3.1.1.17). Catalysed by gluconolactonase: EG350_13220.
5,10-Methylenetetrahydrofolate <=> 5-Methyltetrahydrofolate. 5-Methyltetrahydrofolate + NAD+ <=> 5,10-Methylenetetrahydrofolate + NADH + H+ (R07168, EC 1.5.1.54). Catalysed by methylenetetrahydrofolate reductase (NADH): metF (EG350_17850).
2-Oxo-3-hydroxy-4-phosphobutanoate <=> O-Phospho-4-hydroxy-L-threonine. O-Phospho-4-hydroxy-L-threonine + 2-Oxoglutarate <=> 2-Oxo-3-hydroxy-4-phosphobutanoate + L-Glutamate (R05085, EC 2.6.1.52). Catalysed by phosphoserine aminotransferase: serC.
3-Amino-2-oxopropyl phosphate <=> Pyridoxine phosphate. 3-Amino-2-oxopropyl phosphate + 1-Deoxy-D-xylulose 5-phosphate <=> Pyridoxine phosphate + Orthophosphate + 2 H2O (R05838, EC 2.6.99.2). Catalysed by pyridoxine 5-phosphate synthase: EG350_14260.
Pyridoxine phosphate <=> Pyridoxal phosphate. Pyridoxine phosphate + Oxygen <=> Hydrogen peroxide + Pyridoxal phosphate (R00278, EC 1.4.3.5). Catalysed by pyridoxamine 5'-phosphate oxidase: pdxH (EG350_15500).
D-Glyceraldehyde 3-phosphate <=> 3-Phospho-D-glycerate. D-Glyceraldehyde 3-phosphate + NADP+ + H2O <=> 3-Phospho-D-glycerate + NADPH + H+ (R01058, EC 1.2.1.9). Catalysed by glyceraldehyde-3-phosphate dehydrogenase (NADP+): EG350_13115.
Thiamin monophosphate <=> Thiamine. Thiamin monophosphate + H2O <=> Thiamine + Orthophosphate (R02135, EC 3.1.3.100). Catalysed by ribosome biogenesis GTPase / thiamine phosphate phosphatase: rsgA (EG350_10760).
Thiamine <=> Thiamin diphosphate. ATP + Thiamine <=> AMP + Thiamin diphosphate (R00619, EC 2.7.6.2). Catalysed by thiamine pyrophosphokinase: EG350_15090.
Carbamoyl phosphate <=> N-Carbamoyl-L-aspartate. Carbamoyl phosphate + L-Aspartate <=> Orthophosphate + N-Carbamoyl-L-aspartate (R01397, EC 2.1.3.2). Catalysed by aspartate carbamoyltransferase catalytic subunit: EG350_12225.
N-Carbamoyl-L-aspartate <=> (S)-Dihydroorotate. (S)-Dihydroorotate + H2O <=> N-Carbamoyl-L-aspartate (R01993, EC 3.5.2.3). Catalysed by dihydroorotase: EG350_17660.
(S)-Dihydroorotate <=> Orotate. (S)-Dihydroorotate + Quinone <=> Orotate + Hydroquinone (R01868, EC 1.3.5.2). Catalysed by dihydroorotate dehydrogenase: EG350_19020.
Orotate + 5-Phospho-alpha-D-ribose 1-diphosphate <=> Orotidine 5'-phosphate. Orotidine 5'-phosphate + Diphosphate <=> Orotate + 5-Phospho-alpha-D-ribose 1-diphosphate (R01870, EC 2.4.2.10). Catalysed by uridine monophosphate synthetase: EG350_03275.
Orotidine 5'-phosphate <=> UMP. Orotidine 5'-phosphate <=> UMP + CO2 (R00965, EC 4.1.1.23). Catalysed by uridine monophosphate synthetase: EG350_03275.
5-Hydroxyisourate <=> 5-Hydroxy-2-oxo-4-ureido-2,5-dihydro-1H-imidazole-5-carboxylate. 5-Hydroxyisourate + H2O <=> 5-Hydroxy-2-oxo-4-ureido-2,5-dihydro-1H-imidazole-5-carboxylate (R06601, EC 3.5.2.17). Catalysed by 5-hydroxyisourate hydrolase: uraH (EG350_08745).
Starch <=> Maltodextrin. Starch + n H2O <=> (n+1) Maltodextrin (R11261, EC 3.2.1.68). Catalysed by isoamylase: EG350_00970.
(Gal)1 (GlcNAc)2 (S)1 <=> (Gal)1 (GlcNAc)1 (S)1. G13074 + H2O <=> G01391 + N-Acetyl-D-glucosamine (R07809, EC 3.2.1.52). Catalysed by hexosaminidase: EG350_08470.
(Gal)1 (GlcNAc)2 (S)2 <=> (Gal)1 (GlcNAc)1 (S)1. G13073 + H2O <=> G01391 + N-Acetyl-D-glucosamine 6-sulfate (R07810, EC 3.2.1.52). Catalysed by hexosaminidase: EG350_08470.
S-Adenosyl-L-homocysteine <=> S-Ribosyl-L-homocysteine. S-Adenosyl-L-homocysteine + H2O <=> S-Ribosyl-L-homocysteine + Adenine (R00194, EC 3.2.2.9). Catalysed by adenosylhomocysteine nucleosidase: EG350_09815.
7,8-Dihydroneopterin 3'-triphosphate <=> 6-Pyruvoyltetrahydropterin. 7,8-Dihydroneopterin 3'-triphosphate <=> 6-Pyruvoyltetrahydropterin + Triphosphate (R04286, EC 4.2.3.12). Catalysed by 6-pyruvoyltetrahydropterin/6-carboxytetrahydropterin synthase: EG350_15705.
L-Serine <=> O-Acetyl-L-serine. L-Serine + Acetyl-CoA <=> O-Acetyl-L-serine + CoA (R00586, EC 2.3.1.30). Catalysed by serine O-acetyltransferase: EG350_18625.
(2R)-3-Sulfolactate <=> 3-Sulfopyruvate. (2R)-3-Sulfolactate + NAD+ <=> 3-Sulfopyruvate + NADH + H+ (R07136, EC 1.1.1.37). Catalysed by malate dehydrogenase: EG350_14910.
N-Acetylornithine <=> L-Ornithine. N-Acetylornithine + H2O <=> Acetate + L-Ornithine (R00669, EC 3.5.1.16). Catalysed by acetylornithine deacetylase: EG350_12240.
L-Ribulose 5-phosphate <=> D-Xylulose 5-phosphate (R05850, EC 5.1.3.4). Catalysed by L-ribulose-5-phosphate 4-epimerase: EG350_11460.
L-Serine <=> Pyruvate. L-Serine <=> Pyruvate + Ammonia (R00220, EC 4.3.1.17). Catalysed by L-serine dehydratase: EG350_13480.
8-Amino-7-(carboxyamino)nonanoate <=> Dethiobiotin. 8-Amino-7-(carboxyamino)nonanoate + ATP <=> Dethiobiotin + ADP + Orthophosphate (R12934, EC 6.3.3.3). Catalysed by dethiobiotin synthetase: bioD.
L-Glutamate + L-Cysteine <=> gamma-L-Glutamyl-L-cysteine. ATP + L-Glutamate + L-Cysteine <=> ADP + Orthophosphate + gamma-L-Glutamyl-L-cysteine (R00894, EC 6.3.2.2). Catalysed by glutamate---cysteine ligase / carboxylate-amine ligase: EG350_09265.
L-Histidine <=> Hercynine. L-Histidine + 3 S-Adenosyl-L-methionine + H+ <=> Hercynine + 3 S-Adenosyl-L-homocysteine (R01169, EC 2.1.1.44). Catalysed by L-histidine Nalpha-methyltransferase: egtD (EG350_11215).
UDP-2-acetamido-2-deoxy-alpha-D-ribo-hex-3-uluronate <=> UDP-2-acetamido-3-amino-2,3-dideoxy-alpha-D-glucuronate. UDP-2-acetamido-2-deoxy-alpha-D-ribo-hex-3-uluronate + L-Glutamate <=> UDP-2-acetamido-3-amino-2,3-dideoxy-alpha-D-glucuronate + 2-Oxoglutarate (R10141, EC 2.6.1.98). Catalysed by UDP-2-acetamido-2-deoxy-ribo-hexuluronate aminotransferase: EG350_12440.
Decaprenol phosphate + UDP-N-acetyl-D-glucosamine <=> GlcNAc-pyrophosphoryldecaprenol. UDP-N-acetyl-D-glucosamine + Decaprenol phosphate <=> UMP + GlcNAc-pyrophosphoryldecaprenol (R12075, EC 2.7.8.35). Catalysed by UDP-GlcNAc:undecaprenyl-phosphate/decaprenyl-phosphate GlcNAc-1-phosphate transferase: EG350_01730, EG350_11930.
(S)-Malate <=> Pyruvate + CO2. (S)-Malate + NADP+ <=> Pyruvate + CO2 + NADPH + H+ (R00216, EC 1.1.1.40). Catalysed by malate dehydrogenase (oxaloacetate-decarboxylating)(NADP+): EG350_16910.
Sulfate <=> Adenylyl sulfate. ATP + Sulfate <=> Diphosphate + Adenylyl sulfate (R00529, EC 2.7.7.4). Catalysed by sulfate adenylyltransferase subunit 1: EG350_13005; sulfate adenylyltransferase subunit 2: cysD (EG350_13010).
3'-Phosphoadenylyl sulfate <=> Sulfite. Thioredoxin + 3'-Phosphoadenylyl sulfate <=> Thioredoxin disulfide + Sulfite + Adenosine 3',5'-bisphosphate (R02021, EC 1.8.4.8). Catalysed by phosphoadenosine phosphosulfate reductase: EG350_13015.
1-Acyl-sn-glycerol 3-phosphate <=> Phosphatidate. Phosphatidate + CoA <=> 1-Acyl-sn-glycerol 3-phosphate + Acyl-CoA (R02241, EC 2.3.1.51). Catalysed by 1-acyl-sn-glycerol-3-phosphate acyltransferase: EG350_16930.
L-Ornithine <=> L-Glutamate 5-semialdehyde. L-Ornithine + 2-Oxoglutarate <=> L-Glutamate 5-semialdehyde + L-Glutamate (R00667, EC 2.6.1.13). Catalysed by ornithine--oxo-acid transaminase: rocD (EG350_02075).
alpha-Carotene <=> Zeinoxanthin. alpha-Carotene + 2 Reduced ferredoxin + H+ + Oxygen <=> Zeinoxanthin + 2 Oxidized ferredoxin + H2O (R07530, EC 1.14.15.24). Catalysed by beta-carotene 3-hydroxylase: EG350_11365.
Canthaxanthin <=> Phoenicoxanthin. Canthaxanthin + 2 Reduced ferredoxin + H+ + Oxygen <=> Phoenicoxanthin + 2 Oxidized ferredoxin + H2O (R07568, EC 1.14.15.24). Catalysed by beta-carotene 3-hydroxylase: EG350_11365.
Phoenicoxanthin <=> Astaxanthin. Phoenicoxanthin + 2 Reduced ferredoxin + H+ + Oxygen <=> Astaxanthin + 2 Oxidized ferredoxin + H2O (R07572, EC 1.14.15.24). Catalysed by beta-carotene 3-hydroxylase: EG350_11365.
Prephenate <=> 3-(4-Hydroxyphenyl)pyruvate. Prephenate + NAD+ <=> 3-(4-Hydroxyphenyl)pyruvate + CO2 + NADH + H+ (R01728, EC 1.3.1.12). Catalysed by prephenate dehydrogenase: EG350_13470.
Succinate semialdehyde <=> Succinate. Succinate semialdehyde + NAD+ + H2O <=> Succinate + NADH + H+ (R00713, EC 1.2.1.16). Catalysed by succinate-semialdehyde dehydrogenase / glutarate-semialdehyde dehydrogenase: EG350_02430.
Succinate semialdehyde <=> Succinate. Succinate semialdehyde + NADP+ + H2O <=> Succinate + NADPH + H+ (R00714, EC 1.2.1.16, 1.2.1.79). Catalysed by succinate-semialdehyde dehydrogenase / glutarate-semialdehyde dehydrogenase: EG350_02430.
alpha-D-Glucose 6-phosphate <=> D-Glucose 1-phosphate. D-Glucose 1-phosphate <=> alpha-D-Glucose 6-phosphate (R00959, EC 5.4.2.2). Catalysed by phosphoglucomutase: EG350_09695.
Pectin <=> Pectate. Pectin + n H2O <=> n Methanol + Pectate (R02362, EC 3.1.1.11). Catalysed by pectinesterase: EG350_03955, EG350_03985.
L-Ornithine <=> D-Ornithine (R00672, EC 5.1.1.12). Catalysed by ornithine racemase: EG350_11830.
L-Arogenate <=> L-Phenylalanine. L-Arogenate <=> L-Phenylalanine + H2O + CO2 (R00691, EC 4.2.1.51). Catalysed by prephenate dehydratase: pheA.
UDP-alpha-D-galactose <=> UDP-alpha-D-galactofuranose (R00505, EC 5.4.99.9). Catalysed by UDP-galactopyranose mutase: glf (EG350_12120).
Hexadecanoic acid <=> Palmitoyl-CoA. ATP + Hexadecanoic acid + CoA <=> AMP + Palmitoyl-CoA + Diphosphate (R01280, EC 6.2.1.3). Catalysed by long-chain-fatty-acid---CoA ligase: EG350_13610, EG350_14200.
Ubiquinone + NADH + H+ => Ubiquinol + NAD+. Ubiquinone + NADH + H+ + 4 H+ <=> Ubiquinol + NAD+ + 4 H+ (R11945, EC 7.1.1.2). Catalysed by NADH-quinone oxidoreductase subunit D: nuoD (EG350_16475); NADH-quinone oxidoreductase subunit E: EG350_16480; NADH-quinone oxidoreductase subunit F: nuoF (EG350_16485); NADH-quinone oxidoreductase subunit G: EG350_16495; NADH-quinone oxidoreductase subunit H: nuoH (EG350_16500); NADH-quinone oxidoreductase subunit I: EG350_16505; NADH-quinone oxidoreductase subunit J: EG350_16510; NADH-quinone oxidoreductase subunit K: nuoK (EG350_16515); NADH-quinone oxidoreductase subunit L: EG350_16520; NADH-quinone oxidoreductase subunit M: EG350_16525.
D-Ribose 5-phosphate <=> 5-Phospho-alpha-D-ribose 1-diphosphate. ATP + D-Ribose 5-phosphate <=> AMP + 5-Phospho-alpha-D-ribose 1-diphosphate (R01049, EC 2.7.6.1). Catalysed by ribose-phosphate pyrophosphokinase: EG350_00925.
Thiosulfate <=> Sulfate. Thiosulfate + 5 H2O + 8 Ferricytochrome c <=> 2 Sulfate + 8 Ferrocytochrome c + 10 H+ (R10151). Catalysed by S-sulfosulfanyl-L-cysteine sulfohydrolase: EG350_06005.
2-Oxoadipate <=> Glutaryl-CoA. 2-Oxoadipate + CoA + NAD+ <=> Glutaryl-CoA + CO2 + NADH + H+ (R01933, EC 1.2.1.-). Catalysed by dihydrolipoyl dehydrogenase: lpdA; 2-oxoglutarate dehydrogenase E2 component (dihydrolipoamide succinyltransferase): odhB, EG350_09375.
Malonyl-[acyl-carrier protein] + Hexadecanoyl-[acp] <=> 3-Oxostearoyl-[acp]. Hexadecanoyl-[acp] + Malonyl-[acyl-carrier protein] <=> 3-Oxostearoyl-[acp] + Acyl-carrier protein + CO2 (R07762, EC 2.3.1.179, 2.3.1.41). Catalysed by 3-oxoacyl-[acyl-carrier-protein] synthase I: EG350_01540; 3-oxoacyl-[acyl-carrier-protein] synthase II: EG350_01610, fabF.
3-Oxostearoyl-[acp] <=> (3R)-3-Hydroxyoctadecanoyl-[acyl-carrier protein]. 3-Oxostearoyl-[acp] + NADPH + H+ <=> (3R)-3-Hydroxyoctadecanoyl-[acyl-carrier protein] + NADP+ (R07763, EC 1.1.1.100). Catalysed by 3-oxoacyl-[acyl-carrier protein] reductase: fabG.
(3R)-3-Hydroxyoctadecanoyl-[acyl-carrier protein] <=> (2E)-Octadecenoyl-[acp]. (3R)-3-Hydroxyoctadecanoyl-[acyl-carrier protein] <=> (2E)-Octadecenoyl-[acp] + H2O (R07764, EC 2.3.1.-, 4.2.1.-). Catalysed by 3-hydroxyacyl-[acyl-carrier-protein] dehydratase: EG350_01585.
(2E)-Octadecenoyl-[acp] <=> Octadecanoyl-[acyl-carrier protein]. (2E)-Octadecenoyl-[acp] + NADH + H+ <=> Octadecanoyl-[acyl-carrier protein] + NAD+ (R07765, EC 1.3.1.9). Catalysed by enoyl-[acyl-carrier protein] reductase I: EG350_10985; enoyl-[acyl-carrier protein] reductase II: EG350_14175.
